One subsystem of AGORA2 Streptococcus agalactiae str Gottschalk 998A, a genome-scale metabolic model of Streptococcus agalactiae str Gottschalk 998A, version 2.01: 6 reactions and 6 genes.

reaction | equation | compartment | EC | gene rule | PMID
5-Hydroxy-L-Tryptophan Decarboxy-Lyase | 5-hydroxy-L-tryptophan + proton → Carbon dioxide + Serotonin | cytosol | 4.1.1.28 | SAG0215_RS115070 or WP_000019267.1 | -
5-Hydroxykynurenamine Decarboxy-Lyase | 5-hydroxykynurenine + proton → 5-Hydroxykynurenamine + Carbon dioxide | cytosol | 4.1.1.28 | SAG0215_RS115070 or WP_000019267.1 | -
Acetyl Coenzyme A C-Acetyltransferase | 2 Acetyl-CoA ⇌ Acetoacetyl-CoA + Coenzyme A | cytosol | 2.3.1.9 | SAG0215_RS113960 or (SAG0215_RS113960 or WP_000796097.1) | -
5-(2-Formylethyl)-4,6-dihydroxypicolinate: NADP+ Oxidoreductase | 5-(beta-Formylethyl)-4,6-dihydroxypicolinate + Water + Nicotinamide adenine dinucleotide phosphate ⇌ 5-(beta-Carboxyethyl)-4,6-dihydroxypicolinate + 2 proton + Nicotinamide adenine dinucleotide phosphate - reduced | cytosol | - | SAG0215_RS120020 or WP_000542450.1 | -
5-(2-Formylethyl)-4,6-dihydroxypicolinate: NAD+ Oxidoreductase | 5-(beta-Formylethyl)-4,6-dihydroxypicolinate + Water + Nicotinamide adenine dinucleotide ⇌ 5-(beta-Carboxyethyl)-4,6-dihydroxypicolinate + 2 proton + Nicotinamide adenine dinucleotide - reduced | cytosol | - | SAG0215_RS120020 or WP_000542450.1 | -
L-Tryptophan Decarboxy-Lyase | proton + L-tryptophan → Carbon dioxide + Tryptamine | cytosol | 4.1.1.28 | WP_000019267.1 or SAG0215_RS115070 | -

Subsystem: Tryptophan metabolism